Acarbose and validamycin biosynthesis - Bacillus thuringiensis HD-771
KEGG pathway bti00525
Organism: Bacillus thuringiensis HD-771 (Prokaryotes > Bacteria > Bacilli > Bacillus)
Projected from a reference pathway through KEGG orthologs, so not all of it need apply to this organism.
Class: Metabolism > Biosynthesis of other secondary metabolites

## Reactions
* D-Glucose 1-phosphate => dTDP-glucose. dTTP + D-Glucose 1-phosphate <=> Diphosphate + dTDP-glucose (R02328, EC 2.7.7.24). Catalysed by glucose-1-phosphate thymidylyltransferase: BTG_14680.
* dTDP-glucose => dTDP-4-oxo-6-deoxy-D-glucose. dTDP-glucose <=> dTDP-4-oxo-6-deoxy-D-glucose + H2O (R06513, EC 4.2.1.46). Catalysed by dTDP-glucose 4,6-dehydratase: BTG_14670.
